One subsystem of G62_gf (liaochen1988/Deep_learning_metabolomics_Sergei), a genome-scale metabolic model of an organism or community that the file does not name: 35 reactions and 8 genes.
The model file names no subsystems; reactions are grouped by the subsystem or pathway that their identifiers have in BiGG, VMH, KEGG or MetaCyc, so a group may be only a fragment of its pathway.

- 2 D-Alanine + ATP <-> ADP + D-Alanyl-D-alanine + H+ + Phosphate in the cytosol. D-alanine-D-alanine ligase (reversible) (EC 6.3.2.4), encoded by FOGANPOJ_00276.
- D-Alanyl-D-alanine + ATP + UDP-N-acetylmuramoyl-L-alanyl-D-gamma-glutamyl-meso-2,6-diaminopimelate -> ADP + H+ + Phosphate + UDP-N-acetylmuramoyl-L-alanyl-D-glutamyl-meso-2,6-diaminopimeloyl-D-alanyl-D-alanine in the cytosol. UDP-N-acetylmuramoyl-L-alanyl-D-glutamyl-meso-2,6-diaminopimeloyl-D-alanyl-D-alanine synthetase (EC 6.3.2.10), no gene assigned.
- Undecaprenyl phosphate + UDP-N-acetylmuramoyl-L-alanyl-D-glutamyl-meso-2,6-diaminopimeloyl-D-alanyl-D-alanine -> Undecaprenyl-diphospho-N-acetylmuramoyl-L-alanyl-D-glutamyl-meso-2,6-diaminopimeloyl-D-alanyl-D-alanine + UMP in the cytosol. Phospho-N-acetylmuramoyl-pentapeptide-transferase (meso-2,6-diaminopimelate) (EC 2.7.8.13), no gene assigned.
- UDP-N-acetyl-D-glucosamine + Undecaprenyl-diphospho-N-acetylmuramoyl-L-alanyl-D-glutamyl-meso-2,6-diaminopimeloyl-D-alanyl-D-alanine -> H+ + Undecaprenyl-diphospho-N-acetylmuramoyl-(N-acetylglucosamine)-L-ala-D-glu-meso-2,6-diaminopimeloyl-D-ala-D-ala + UDP in the cytosol. UDP-N-acetylglucosamine-N-acetylmuramyl-(pentapeptide)pyrophosphoryl-undecaprenol N-acetylglucosamine transferase (EC 2.4.1.227), no gene assigned.
- H2O + Hexanoyl-CoA (n-C6:0CoA) -> CoA + H+ + Hexanoate (n-C6:0) in the cytosol. Fatty-acid-CoA thioesterase (hexanoate), encoded by FOGANPOJ_01469.
- H2O + Octanoyl-CoA (n-C8:0CoA) -> CoA + H+ + Octanoate (n-C8:0) in the cytosol. Fatty-acid-CoA thioesterase (octanoate), encoded by FOGANPOJ_01469.
- Acyl carrier protein + ATP + Octanoate (n-C8:0) -> AMP + Octanoyl-ACP (n-C8:0ACP) + Diphosphate in the cytosol. Acyl-[acyl-carrier-protein] synthetase  (n-C8:0) (EC 6.2.1.), encoded by FOGANPOJ_00858.
- H2O + Octanoyl-ACP (n-C8:0ACP) -> Acyl carrier protein + H+ + Octanoate (n-C8:0) in the cytosol. Fatty-acyl-ACP hydrolase (EC 3.1.2.21), no gene assigned.
- Acyl carrier protein + ATP + Tetradecenoate (n-C14:1) -> AMP + Diphosphate + Cis-tetradec-7-enoyl-[acyl-carrier protein] (n-C14:1) in the cytosol. Acyl-[acyl-carrier-protein] synthetase  (n-C14:1) (EC 6.2.1.20), encoded by FOGANPOJ_00858.
- Acyl carrier protein + ATP + Hexadecenoate (n-C16:1) -> AMP + Cis-hexadec-9-enoyl-[acyl-carrier protein] (n-C16:1) + Diphosphate in the cytosol. Acyl-[acyl-carrier-protein] synthetase  (n-C16:1), encoded by FOGANPOJ_00858.
- Acyl carrier protein + ATP + Dodecanoate (n-C12:0) -> AMP + Dodecanoyl-ACP (n-C12:0ACP) + Diphosphate in the cytosol. Acyl-[acyl-carrier-protein] synthetase  (n-C12:0) (EC 6.2.1.), encoded by FOGANPOJ_00858.
- ATP [cytosol] + CoA [cytosol] + Dodecanoate (n-C12:0) [periplasm] + H+ [periplasm] -> AMP [cytosol] + Dodecanoyl-CoA (n-C12:0CoA) [cytosol] + H+ [cytosol] + Diphosphate [cytosol]. Fatty-acid-CoA ligase (dodecanoate transport via vectoral Co-A coupling), no gene assigned.
- Dodecanoyl-CoA (n-C12:0CoA) + H2O -> CoA + Dodecanoate (n-C12:0) + H+ in the cytosol. Fatty-acid-CoA thioesterase (dodecanoate) (EC 3.1.2.2), encoded by FOGANPOJ_01469.
- ATP [cytosol] + CoA [cytosol] + H+ [periplasm] + Tetradecanoate (n-C14:0) [periplasm] -> AMP [cytosol] + H+ [cytosol] + Diphosphate [cytosol] + Tetradecanoyl-CoA (n-C14:0CoA) [cytosol]. Fatty-acid-CoA ligase (tetradecanoate transport via vectoral Co-A coupling), no gene assigned.
- H2O + Tetradecanoyl-CoA (n-C14:0CoA) -> CoA + H+ + Tetradecanoate (n-C14:0) in the cytosol. Fatty-acid-CoA thioesterase (tetradecanoate) (EC 3.1.2.2), encoded by FOGANPOJ_01469.
- ATP [cytosol] + CoA [cytosol] + H+ [periplasm] + Tetradecenoate (n-C14:1) [periplasm] -> AMP [cytosol] + H+ [cytosol] + Diphosphate [cytosol] + Tetradecenoyl-CoA (n-C14:1CoA) [cytosol]. Fatty-acid-CoA ligase (tetradecenoate transport via vectoral Co-A coupling), no gene assigned.
- H2O + Tetradecenoyl-CoA (n-C14:1CoA) -> CoA + H+ + Tetradecenoate (n-C14:1) in the cytosol. Fatty-acid-CoA thioesterase (tetradecenoate), encoded by FOGANPOJ_01469.
- ATP [cytosol] + CoA [cytosol] + H+ [periplasm] + Hexadecanoate (n-C16:0) [periplasm] -> AMP [cytosol] + H+ [cytosol] + Palmitoyl-CoA (n-C16:0CoA) [cytosol] + Diphosphate [cytosol]. Fatty-acid-CoA ligase (hexadecanoate transport via vectoral Co-A coupling), no gene assigned.
- H2O + Palmitoyl-CoA (n-C16:0CoA) -> CoA + H+ + Hexadecanoate (n-C16:0) in the cytosol. Fatty-acid-CoA thioesterase (hexadecanoate) (EC 3.1.2.2, 3.1.2.22), encoded by FOGANPOJ_01469.
- ATP [cytosol] + CoA [cytosol] + H+ [periplasm] + Hexadecenoate (n-C16:1) [periplasm] -> AMP [cytosol] + H+ [cytosol] + Hexadecenoyl-CoA (n-C16:1CoA) [cytosol] + Diphosphate [cytosol]. Fatty-acid-CoA ligase (hexadecenoate transport via vectoral Co-A coupling), no gene assigned.
- H2O + Hexadecenoyl-CoA (n-C16:1CoA) -> CoA + H+ + Hexadecenoate (n-C16:1) in the cytosol. Fatty-acid-CoA thioesterase (hexadecenoate), encoded by FOGANPOJ_01469.
- ATP [cytosol] + CoA [cytosol] + H+ [periplasm] + Octadecanoate (n-C18:0) [periplasm] -> AMP [cytosol] + H+ [cytosol] + Diphosphate [cytosol] + Stearoyl-CoA (n-C18:0CoA) [cytosol]. Fatty-acid-CoA ligase (octadecanoate transport via vectoral Co-A coupling), no gene assigned.
- H2O + Stearoyl-CoA (n-C18:0CoA) -> CoA + H+ + Octadecanoate (n-C18:0) in the cytosol. Fatty-acid-CoA thioesterase (octadecanoate) (EC 3.1.2.2), encoded by FOGANPOJ_01469.
- ATP [cytosol] + CoA [cytosol] + H+ [periplasm] + Octadecenoate (n-C18:1) [periplasm] -> AMP [cytosol] + H+ [cytosol] + Octadecenoyl-CoA (n-C18:1CoA) [cytosol] + Diphosphate [cytosol]. Fatty-acid-CoA ligase (octadecenoate transport via vectoral Co-A coupling), no gene assigned.
- H2O + Octadecenoyl-CoA (n-C18:1CoA) -> CoA + H+ + Octadecenoate (n-C18:1) in the cytosol. Fatty-acid-CoA thioesterase (octadecenoate), encoded by FOGANPOJ_01469.
- Acetyl-CoA + D-Glucosamine 1-phosphate -> N-Acetyl-D-glucosamine 1-phosphate + CoA + H+ in the cytosol. Glucosamine-1-phosphate N-acetyltransferase (EC 2.3.1.157, 2.3.1.4), no gene assigned.
- N-Acetyl-D-glucosamine 1-phosphate + H+ + UTP -> Diphosphate + UDP-N-acetyl-D-glucosamine in the cytosol. UDP-N-acetylglucosamine diphosphorylase (EC 2.7.7.23), no gene assigned.
- Phosphoenolpyruvate + UDP-N-acetyl-D-glucosamine -> Phosphate + UDP-N-acetyl-3-O-(1-carboxyvinyl)-D-glucosamine in the cytosol. UDP-N-acetylglucosamine 1-carboxyvinyltransferase (EC 2.5.1.7), encoded by FOGANPOJ_00228.
- D-Glutamate <-> L-Glutamate in the cytosol. Glutamate racemase (EC 5.1.1.3), encoded by FOGANPOJ_00480.
- D-Glucosamine 1-phosphate <-> D-Glucosamine 6-phosphate in the cytosol. Phosphoglucosamine mutase (EC 5.4.2.10), encoded by FOGANPOJ_00452.
- L-Alanine + ATP + UDP-N-acetylmuramate -> ADP + H+ + Phosphate + UDP-N-acetylmuramoyl-L-alanine in the cytosol. UDP-N-acetylmuramoyl-L-alanine synthetase (EC 6.3.2.8), encoded by FOGANPOJ_00570.
- ATP + D-Glutamate + UDP-N-acetylmuramoyl-L-alanine -> ADP + H+ + Phosphate + UDP-N-acetylmuramoyl-L-alanyl-D-glutamate in the cytosol. UDP-N-acetylmuramoyl-L-alanyl-D-glutamate synthetase (EC 6.3.2.9), no gene assigned.
- Meso-2,6-Diaminoheptanedioate + ATP + UDP-N-acetylmuramoyl-L-alanyl-D-glutamate -> ADP + H+ + Phosphate + UDP-N-acetylmuramoyl-L-alanyl-D-gamma-glutamyl-meso-2,6-diaminopimelate in the cytosol. UDP-N-acetylmuramoyl-L-alanyl-D-glutamyl-meso-2,6-diaminopimelate synthetase (EC 6.3.2.13), encoded by FOGANPOJ_00595.
- Undecaprenyl phosphate [extracellular space] -> Undecaprenyl phosphate [cytosol]. Undecaprenyl phosphate transport (external to cytoplasm), no gene assigned.
- H2O + Undecaprenyl diphosphate -> H+ + Phosphate + Undecaprenyl phosphate in the cytosol. Undecaprenyl-diphosphatase, no gene assigned.

Subsystem: Cell Envelope Biosynthesis